Pentose phosphate pathway - Bordetella genomosp. 13
KEGG pathway bgm00030
Organism: Bordetella genomosp. 13 (Prokaryotes > Bacteria > Betaproteobacteria > Bordetella)
Projected from a reference pathway through KEGG orthologs, so not all of it need apply to this organism.
Class: Metabolism > Carbohydrate metabolism

The pentose phosphate pathway is a process of glucose turnover that produces NADPH as reducing equivalents and pentoses as essential parts of nucleotides. There are two different phases in the pathway. One is irreversible oxidative phase in which glucose-6P is converted to ribulose-5P by oxidative decarboxylation, and NADPH is generated. The other is reversible non-oxidative phase in which phosphorylated sugars are interconverted to generate xylulose-5P, ribulose-5P, and ribose-5P. Phosphoribosyl pyrophosphate (PRPP) formed from ribose-5P is an activated compound used in the biosynthesis of histidine and purine/pyrimidine nucleotides. This pathway map also shows the Entner-Doudoroff pathway where 6-P-gluconate is dehydrated and then cleaved into pyruvate and glyceraldehyde-3P.

[Pentose phosphate pathway, non-oxidative phase, fructose-6P => ribose-5P (module M00007, complete in this genome)]
1) D-Fructose 6-phosphate + D-Glyceraldehyde 3-phosphate <=> D-Erythrose 4-phosphate + D-Xylulose 5-phosphate (R01067, EC 2.2.1.1). Catalysed by transketolase: CAL15_04500, CAL15_04505, CAL15_13760.
2) D-Erythrose 4-phosphate + D-Fructose 6-phosphate <=> Sedoheptulose 7-phosphate + D-Glyceraldehyde 3-phosphate. Sedoheptulose 7-phosphate + D-Glyceraldehyde 3-phosphate <=> D-Erythrose 4-phosphate + D-Fructose 6-phosphate (R08575, EC 2.2.1.2). Catalysed by transaldolase: CAL15_13430.
3) Sedoheptulose 7-phosphate + D-Glyceraldehyde 3-phosphate <=> D-Ribose 5-phosphate + D-Xylulose 5-phosphate (R01641, EC 2.2.1.1). Catalysed by transketolase: CAL15_04500, CAL15_04505, CAL15_13760.
4) D-Xylulose 5-phosphate <=> D-Ribulose 5-phosphate. D-Ribulose 5-phosphate <=> D-Xylulose 5-phosphate (R01529, EC 5.1.3.1). Catalysed by ribulose-phosphate 3-epimerase: CAL15_01860.
5) D-Ribulose 5-phosphate <=> D-Ribose 5-phosphate. D-Ribose 5-phosphate <=> D-Ribulose 5-phosphate (R01056, EC 5.3.1.6). Catalysed by ribose 5-phosphate isomerase A: CAL15_15560.

[Pentose phosphate pathway (Pentose phosphate cycle) (module M00004, partly present)]
1) beta-D-Glucose 6-phosphate => D-Glucono-1,5-lactone 6-phosphate. Reaction R02736 or R10907. No gene is listed for this step.
2) D-Glucono-1,5-lactone 6-phosphate => 6-Phospho-D-gluconate. Reaction R02035. No gene is listed for this step.
3) 6-Phospho-D-gluconate => D-Ribulose 5-phosphate. Reaction R01528 or R10221. No gene is listed for this step.
4) D-Ribulose 5-phosphate <=> D-Xylulose 5-phosphate. Reaction R01529 (CAL15_01860), as in step 4 of module M00007.
5) From the product of step 3: D-Ribulose 5-phosphate <=> D-Ribose 5-phosphate. Reaction R01056 (CAL15_15560), as in step 5 of module M00007.
6) D-Ribose 5-phosphate + D-Xylulose 5-phosphate <=> Sedoheptulose 7-phosphate + D-Glyceraldehyde 3-phosphate. Reaction R01641 (CAL15_04500, CAL15_04505, CAL15_13760), as in step 3 of module M00007.
7) Sedoheptulose 7-phosphate + D-Glyceraldehyde 3-phosphate <=> D-Erythrose 4-phosphate + D-Fructose 6-phosphate. Reaction R08575 (CAL15_13430), as in step 2 of module M00007.
8) D-Erythrose 4-phosphate + D-Xylulose 5-phosphate <=> D-Fructose 6-phosphate + D-Glyceraldehyde 3-phosphate. Reaction R01067 (CAL15_04500, CAL15_04505, CAL15_13760), as in step 1 of module M00007.
9) D-Fructose 6-phosphate <=> alpha-D-Glucose 6-phosphate. alpha-D-Glucose 6-phosphate <=> D-Fructose 6-phosphate (R13199, EC 5.3.1.9). Catalysed by glucose-6-phosphate isomerase: CAL15_04315.
10) alpha-D-Glucose 6-phosphate <=> beta-D-Glucose 6-phosphate (R02739, EC 5.3.1.9). Catalysed by glucose-6-phosphate isomerase: CAL15_04315.

[Further reactions]
D-Fructose 1,6-bisphosphate <=> D-Glyceraldehyde 3-phosphate. D-Fructose 1,6-bisphosphate <=> Glycerone phosphate + D-Glyceraldehyde 3-phosphate (R01068, EC 4.1.2.13). Catalysed by fructose-bisphosphate aldolase, class II: CAL15_13640.
2-Dehydro-3-deoxy-6-phospho-D-gluconate <=> D-Glyceraldehyde 3-phosphate + Pyruvate (R05605, EC 4.1.2.14). Catalysed by 2-dehydro-3-deoxyphosphogluconate aldolase / (4S)-4-hydroxy-2-oxoglutarate aldolase: CAL15_19145.
D-Ribose 5-phosphate <=> 5-Phospho-alpha-D-ribose 1-diphosphate. ATP + D-Ribose 5-phosphate <=> AMP + 5-Phospho-alpha-D-ribose 1-diphosphate (R01049, EC 2.7.6.1). Catalysed by ribose-phosphate pyrophosphokinase: CAL15_04480.
2-Dehydro-3-deoxy-D-gluconate => 2-Dehydro-3-deoxy-6-phospho-D-gluconate. ATP + 2-Dehydro-3-deoxy-D-gluconate <=> ADP + 2-Dehydro-3-deoxy-6-phospho-D-gluconate (R01541, EC 2.7.1.45). Catalysed by 2-dehydro-3-deoxygluconokinase: CAL15_19140.
D-Fructose 1,6-bisphosphate => D-Fructose 6-phosphate. D-Fructose 1,6-bisphosphate + H2O <=> D-Fructose 6-phosphate + Orthophosphate (R00762, EC 3.1.3.11). Catalysed by fructose-1,6-bisphosphatase I: CAL15_15110.
alpha-D-Glucose 6-phosphate <=> beta-D-Fructose 6-phosphate (R02740, EC 5.3.1.9). Catalysed by glucose-6-phosphate isomerase: CAL15_04315.
D-Gluconic acid => 2-Keto-D-gluconic acid. D-Gluconic acid + FAD <=> 2-Keto-D-gluconic acid + FADH2 (R01741, EC 1.1.99.3). Catalysed by gluconate 2-dehydrogenase alpha chain: CAL15_23205; gluconate 2-dehydrogenase gamma chain: CAL15_23210.
D-Glucono-1,5-lactone => D-Gluconic acid. D-Glucono-1,5-lactone + H2O <=> D-Gluconic acid (R01519, EC 3.1.1.17). Catalysed by gluconolactonase: CAL15_12585, CAL15_14745.
alpha-D-Ribose 1-phosphate <=> D-Ribose 5-phosphate (R01057, EC 5.4.2.2). Catalysed by phosphomannomutase / phosphoglucomutase: CAL15_04320, CAL15_12375.
beta-D-Glucose <=> D-Glucono-1,5-lactone. beta-D-Glucose + NAD+ <=> D-Glucono-1,5-lactone + NADH + H+ (R01520, EC 1.1.1.47). Catalysed by glucose 1-dehydrogenase: CAL15_09125, CAL15_19235.
beta-D-Glucose <=> D-Glucono-1,5-lactone. beta-D-Glucose + NADP+ <=> D-Glucono-1,5-lactone + NADPH + H+ (R01521, EC 1.1.1.47). Catalysed by glucose 1-dehydrogenase: CAL15_09125, CAL15_19235.

[Compounds on the reference map, across all species]
Pyruvate; D-Glucose; D-Fructose 6-phosphate; D-Ribose 5-phosphate; D-Glyceraldehyde 3-phosphate; 5-Phospho-alpha-D-ribose 1-diphosphate; D-Ribose; 3-Phospho-D-glycerate; D-Glucono-1,5-lactone; D-Ribulose 5-phosphate; 2-Dehydro-3-deoxy-D-gluconate; beta-D-Glucose; D-Xylulose 5-phosphate; D-Gluconic acid; D-Glycerate; D-Erythrose 4-phosphate; 6-Phospho-D-gluconate; D-Fructose 1,6-bisphosphate; D-Glyceraldehyde; alpha-D-Ribose 1-phosphate; 2-Phospho-D-glycerate; alpha-D-Glucose 6-phosphate; 2-Deoxy-D-ribose 1-phosphate; 2-Deoxy-D-ribose 5-phosphate; D-Ribose 1,5-bisphosphate; beta-D-Glucose 6-phosphate; D-Ribulose 1,5-bisphosphate; 6-Phospho-2-dehydro-D-gluconate; D-Glucono-1,5-lactone 6-phosphate; Deoxyribose; Sedoheptulose; 2-Amino-2-deoxy-D-gluconate; 2-Dehydro-3-deoxy-6-phospho-D-gluconate; Sedoheptulose 7-phosphate; D-arabino-Hex-3-ulose 6-phosphate; 2-Keto-D-gluconic acid; D-Glucosaminate-6-phosphate

[Modules complete in this genome]
PRPP biosynthesis, ribose-5P => PRPP (M00005)
Pentose phosphate pathway, non-oxidative phase, fructose-6P => ribose-5P (M00007)

[Related pathways]
Glycolysis / Gluconeogenesis; Pentose and glucuronate interconversions; Galactose metabolism; Purine metabolism; Pyrimidine metabolism; Histidine metabolism; Glyoxylate and dicarboxylate metabolism; Vitamin B6 metabolism
